One subsystem of iAalg (maureencarey/paradigm), a genome-scale metabolic model of an organism or community that the file does not name: 10 reactions.
The model file names no subsystems; reactions are grouped by the subsystem or pathway that their identifiers have in BiGG, VMH, KEGG or MetaCyc, so a group may be only a fragment of its pathway.

reaction | equation | compartment | EC | gene rule | PMID
Acetyl-CoA acyltransferase (hexadecanoyl-CoA), (r) | 3-Oxooctadecanoyl-CoA + CoA -> Acetyl-CoA + Palmitoyl-CoA (n-C16:0CoA) | cytoplasm | - | - | -
Acetyl-CoA C-acyltransferase (butanoyl-CoA) (r) | Acetyl-CoA + Butanoyl-CoA -> 3-Oxohexanoyl-CoA + CoA | cytoplasm | 2.3.1.16, 2.3.1.9 | - | -
Acetyl-CoA C-acyltransferase (hexanoyl-CoA) (r) | Acetyl-CoA + Hexanoyl-CoA (n-C6:0CoA) -> 3-Oxooctanoyl-CoA + CoA | cytoplasm | 2.3.1.9 | - | -
Acetyl-CoA C-acetyltransferase | 2 Acetyl-CoA -> Acetoacetyl-CoA + CoA | cytoplasm | 2.3.1.9 | - | -
3-ketoacyl-CoA thiolase | Acetoacetyl-CoA + CoA -> 2 Acetyl-CoA | cytoplasm | 2.3.1.9 | - | -
Acetyl-CoA carboxylase | Acetyl-CoA + ATP + Bicarbonate -> ADP + H+ + Malonyl CoA + Phosphate | cytoplasm | 6.4.1.2 | - | -
Acetyl-CoA C-acyltransferase (octanoyl-CoA) (r) | Acetyl-CoA + Octanoyl-CoA (n-C8:0CoA) -> 3-Oxodecanoyl-CoA + CoA | cytoplasm | 2.3.1.16, 2.3.1.9 | - | -
Acetyl-CoA C-acyltransferase (decanoyl-CoA) (r) | Acetyl-CoA + Decanoyl-CoA (n-C10:0CoA) -> 3-Oxododecanoyl-CoA + CoA | cytoplasm | 2.3.1.9 | - | -
Acetyl-CoA C-acyltransferase (dodecanoyl-CoA) (r) | Acetyl-CoA + Dodecanoyl-CoA (n-C12:0CoA) -> 3-Oxotetradecanoyl-CoA + CoA | cytoplasm | 2.3.1.16, 2.3.1.9 | - | -
Acetyl-CoA C-acyltransferase (tetradecanoyl-CoA) (r) | Acetyl-CoA + Tetradecanoyl-CoA (n-C14:0CoA) -> 3-Oxohexadecanoyl-CoA + CoA | cytoplasm | 2.3.1.16, 2.3.1.155, 2.3.1.9 | - | -

Subsystem: Membrane Lipid Metabolism